One subsystem of 2702.469 (emmamglass/bacterialvaginosis_interactions), a genome-scale metabolic model of Gardnerella vaginalis: 8 reactions and 9 genes.
The model file names no subsystems; reactions are grouped by the subsystem or pathway that their identifiers have in BiGG, VMH, KEGG or MetaCyc, so a group may be only a fragment of its pathway.
Identifiers like kal:KALB_1452 are KEGG genes, often of other species, which seem to stand in for this genome's matching genes.

- Co2+ + Sirohydrochlorin ⇌ Cobalt-precorrin 2 + 2 H+ in the cytosol. Anaerobic Cobalt Chelatase (EC 4.99.1.3), encoded by kal:KALB_1452.
- alpha-Ribazole 5'-phosphate + H2O → alpha-Ribazole + Phosphate in the cytosol. alpha-ribazole 5-phosphate phosphatase (EC 3.1.3.73), encoded by cjk:jk0669.
- Adenosyl cobyrinate diamide + 4 H2O + 4 ATP + 4 L-Glutamine ⇌ Adenosylcobyric acid + 4 ADP + 4 Phosphate + 4 L-Glutamate + 4 H+ in the cytosol. adenosylcobyric acid synthase (glutamine-hydrolysing) (EC 6.3.5.10), encoded by anx:ACH33_02945.
- L-Glutamate1-semialdehyde ⇌ 5-Aminolevulinate in the cytosol. (S)-4-Amino-5-oxopentanoate 4,5-aminomutase (EC 5.4.3.8), encoded by ckp:ckrop_1905.
- CoproporphyrinogenIII + 2 S-Adenosyl-L-methionine ⇌ ProtoporphyrinogenIX + 2 5'-Deoxyadenosine + 2 CO2 + 2 L-Methionine in the cytosol. Coproporphyrinogen-Iii:S-Adenosyl-L-Methionine Oxidoreductase(Decarboxylating) (EC 1.3.98.3, 1.3.99.22), encoded by dfo:Dform_00671.
- 3 O2 + ProtoporphyrinogenIX ⇌ 3 H2O2 + Protoporphyrin in the cytosol. Protoporphyrinogen Oxidase (EC 1.3.3.4), no gene assigned.
- Mg + Protoporphyrin + H2O + ATP ⇌ Mg-protoporphyrin IX + ADP + Phosphate + 3 H+ in the cytosol. Magnesium-protoporphyrin IX chelatase (EC 6.6.1.1), encoded by mka:MK0192 or ssan:NX02_18490.
- Cobalt-precorrin 5B + S-Adenosyl-L-methionine ⇌ Cobalt-precorrin 6 + S-Adenosyl-homocysteine + H+ in the cytosol. S-Adenosyl-L-Methionine:Cobalt-Precorrin-5B (C1)-Methyltransferase (EC 2.1.1.195), encoded by fpra:CG447_11805 or pth:PTH_0951.

Genes: kal:KALB_1452, mka:MK0192, ssan:NX02_18490, cjk:jk0669, anx:ACH33_02945, ckp:ckrop_1905, dfo:Dform_00671, fpra:CG447_11805, pth:PTH_0951

Subsystem: Porphyrin and chlorophyll metabolism